SRR9220396.asm1 (Gibbons-Lab/2021_microbiome_course_data): Glycolysis / Gluconeogenesis
Organism: an organism or community that the file does not name
26 reactions and 41 genes.
The model file names no subsystems; reactions are grouped by the subsystem or pathway that their identifiers have in BiGG, VMH, KEGG or MetaCyc, so a group may be only a fragment of its pathway.

reaction | equation | compartment | EC | gene rule | PMID
6PHBG: 6-phospho-beta-glucosidase | H2O + Salicin 6-phosphate <-> 2-(Hydroxymethyl)phenol + D-Glucose 6-phosphate | cytosol | 3.2.1.86 | k141_20_15 | -
G6PP: Glucose-6-phosphate phosphatase | D-Glucose 6-phosphate + H2O -> D-Glucose + Phosphate | cytosol | 3.1.3.58, 3.1.3.9 | k141_169_78 or k141_213_47 | -
GALM1: Aldose 1-epimerase (glucose) | D-Glucose (glc__bD_c) <-> D-Glucose (glc__D_c) | cytosol | - | k141_5_21 | -
GalMr_2 | Alpha D-glucose <-> D-Glucose | cytosol | - | k141_25_42 | -
HEX1: Hexokinase (D-glucose:ATP) | ATP + D-Glucose -> ADP + D-Glucose 6-phosphate + H+ | cytosol | 2.7.1.1, 2.7.1.2 | k141_156_2 or k141_47_6 | -
PGI: Glucose-6-phosphate isomerase | D-Glucose 6-phosphate <-> D-Fructose 6-phosphate | cytosol | 5.3.1.9 | k141_158_1 | -
G6PI3: Glucose 6 phosphate isomerase | Beta D glucose 6 phosphate <-> D-Fructose 6-phosphate | cytosol | 5.3.1.9 | k141_158_1 | -
PFK: Phosphofructokinase | ATP + D-Fructose 6-phosphate -> ADP + D-Fructose 1,6-bisphosphate + H+ | cytosol | 2.7.1.11 | k141_58_2 | -
FBA: Fructose-bisphosphate aldolase | D-Fructose 1,6-bisphosphate <-> Dihydroxyacetone phosphate + Glyceraldehyde 3-phosphate | cytosol | 4.1.2.13 | k141_12_1 or k141_21_6 or k141_95_10 | -
TPI: Triose-phosphate isomerase | Dihydroxyacetone phosphate <-> Glyceraldehyde 3-phosphate | cytosol | 5.3.1.1 | k141_203_22 or k141_203_23 | -
GAPD: Glyceraldehyde-3-phosphate dehydrogenase | Glyceraldehyde 3-phosphate + Nicotinamide adenine dinucleotide + Phosphate <-> 3-Phospho-D-glyceroyl phosphate + H+ + Nicotinamide adenine dinucleotide - reduced | cytosol | 1.2.1.12, 1.2.1.59 | k141_203_24 or k141_70_32 | -
GAPDi_nadp: Glyceraldehyde-3-phosphate dehydrogenase (NAD(P)+) (phosphorylating) | 3-Phospho-D-glyceroyl phosphate + H+ + Nicotinamide adenine dinucleotide phosphate - reduced -> Glyceraldehyde 3-phosphate + Nicotinamide adenine dinucleotide phosphate + Phosphate | cytosol | 1.2.1.13, 1.2.1.59 | k141_203_24 | -
PGK: Phosphoglycerate kinase | 3-Phospho-D-glycerate + ATP <-> 3-Phospho-D-glyceroyl phosphate + ADP | cytosol | 2.7.2.3 | k141_203_23 | -
FBP: Fructose-bisphosphatase | D-Fructose 1,6-bisphosphate + H2O -> D-Fructose 6-phosphate + Phosphate | cytosol | 3.1.3.11 | k141_192_50 or k141_203_41 or k141_203_55 | -
PGI1c: Glucose-6-phosphateisomerase,glycosome | Alpha-D-glucose 6 phosphate <-> D-Fructose 6-phosphate | cytosol | - | k141_158_1 | -
ALCD2y: Alcohol dehydrogenase (ethanol, NADP) | Ethanol + Nicotinamide adenine dinucleotide phosphate <-> Acetaldehyde + H+ + Nicotinamide adenine dinucleotide phosphate - reduced | cytosol | 1.1.1.1, 1.1.1.184, 1.1.1.2, 1.1.1.21, 1.1.1.71 | k141_25_117 or k141_35_18 or k141_36_25 | -
ENO: Enolase | D-Glycerate 2-phosphate <-> H2O + Phosphoenolpyruvate | cytosol | 4.2.1.11 | k141_203_21 | -
PYK: Pyruvate kinase | ADP + H+ + Phosphoenolpyruvate -> ATP + Pyruvate | cytosol | 2.7.1.40 | k141_108_42 or k141_58_1 | -
LDH_L: L-lactate dehydrogenase | L-Lactate + Nicotinamide adenine dinucleotide <-> H+ + Nicotinamide adenine dinucleotide - reduced + Pyruvate | cytosol | 1.1.1.27 | k141_169_56 or k141_190_24 or k141_198_13 or (k141_190_24 and k141_198_13) | -
PDH: Pyruvate dehydrogenase | Coenzyme A + Nicotinamide adenine dinucleotide + Pyruvate -> Acetyl-CoA + CO2 + Nicotinamide adenine dinucleotide - reduced | cytosol | 1.2.1.51, 1.2.4.1, 1.8.1.4, 2.3.1.12 | k141_192_54 or k141_192_56 or (k141_192_53 and k141_192_54) or (k141_192_54 and k141_192_55) or (k141_192_53 and k141_192_54 and k141_192_55) or (k141_192_53 and k141_192_55 and k141_192_56) or (k141_192_53 and k141_192_54 and k141_192_55 and k141_192_56) | -
POR_syn: Pyruvate-ferredoxin oxidoreductase | Coenzyme A + 2 Oxidized ferredoxin + Pyruvate -> Acetyl-CoA + CO2 + 2 Reduced ferredoxin + H+ | cytosol | 1.2.7.1, 1.2.7.11 | k141_102_27 | -
G1PP: Glucose-1-phosphatase | D-Glucose 1-phosphate + H2O -> D-Glucose + Phosphate | cytosol | 3.1.3.10 | k141_203_41 | -
GCCc: Glycine-cleavage complex | Dihydrolipolprotein H2S2X + Nicotinamide adenine dinucleotide -> H+ + Lipoylprotein S2X + Nicotinamide adenine dinucleotide - reduced | cytosol | 1.8.1.4 | k141_192_53 or (k141_168_58 and k141_192_53) or (k141_192_53 and k141_25_16) | -
GLGC: Glucose-1-phosphate adenylyltransferase | ATP + D-Glucose 1-phosphate + H+ -> ADPglucose + Diphosphate | cytosol | 2.7.7.27 | k141_47_35 | -
PGCM: Phosphoglucomutase | D-Glucose 1-phosphate <-> Alpha-D-glucose 6 phosphate | cytosol | 5.4.2.2, 5.4.2.5 | k141_47_60 or k141_5_4 | -
PGM: Phosphoglycerate mutase | D-Glycerate 2-phosphate <-> 3-Phospho-D-glycerate | cytosol | 5.4.2.1, 5.4.2.11, 5.4.2.12 | k141_12_13 or k141_167_6 or k141_192_25 | -

Genes: k141_20_15, k141_25_117, k141_35_18, k141_36_25, k141_203_21, k141_12_1, k141_21_6, k141_95_10, k141_192_50, k141_203_41, k141_203_55, k141_158_1, k141_169_78, k141_213_47, k141_5_21, k141_203_24, k141_70_32, k141_192_53, k141_168_58, k141_25_16, k141_47_35, k141_25_42, k141_156_2, k141_47_6, k141_169_56, k141_190_24, k141_198_13, k141_192_54, k141_192_56, k141_192_55, k141_58_2, k141_47_60, k141_5_4, k141_203_23, k141_12_13, k141_167_6, k141_192_25, k141_102_27, k141_108_42, k141_58_1, k141_203_22